One subsystem of Th2_SpecificModel_matlab (HelikarLab/COMO), a genome-scale metabolic model of Homo sapiens: 10 reactions and 3 genes.

reaction | equation | compartment | EC | gene rule | PMID
Hypothetical enyme | Water + Pyridoxamine 5-Phosphate -> Orthophosphate + Pyridoxamine | cytoplasm | 3.1.3.74 | PDXP | -
Pyridoxamine kinase | Adenosine Triphosphate + Pyridoxamine -> Adenosine Diphosphate + Proton + Pyridoxamine 5-Phosphate | cytoplasm | 2.7.1.35 | PDXK | -
PYAM5POr | Water + Oxygen + Pyridoxamine 5-Phosphate -> Hydrogen Peroxide + Ammonium + Pyridoxal 5-Phosphate | cytoplasm | 1.4.3.5 | PNPO | -
Pyridoxal 5-phosphate phosphatase | Water + Pyridoxal 5-Phosphate -> Orthophosphate + Pyridoxal | cytoplasm | 3.1.3.74 | PDXP | -
Pyridoxal kinase | Adenosine Triphosphate + Pyridoxal -> Adenosine Diphosphate + Proton + Pyridoxal 5-Phosphate | cytoplasm | 2.7.1.35 | PDXK | -
r0388 | Water + Oxygen + Pyridoxamine -> Hydrogen Peroxide + Ammonium + Pyridoxal | cytoplasm | 1.4.3.5 | PNPO | -
PDX5PO | Oxygen + Pyridoxine 5-Phosphate -> Hydrogen Peroxide + Pyridoxal 5-Phosphate | cytoplasm | 1.4.3.5 | PNPO | -
Pyridoxine 5-phosphate phosphatase | Water + Pyridoxine 5-Phosphate -> Orthophosphate + Pyridoxine | cytoplasm | 3.1.4.4 | PDXP | -
Pyridoxine kinase | Adenosine Triphosphate + Pyridoxine -> Adenosine Diphosphate + Proton + Pyridoxine 5-Phosphate | cytoplasm | 2.7.1.35 | PDXK | -
r0389 | Oxygen + Pyridoxine -> Hydrogen Peroxide + Pyridoxal | cytoplasm | 1.1.3.12 | PNPO | -

Genes: PDXP, PNPO, PDXK

Subsystem: Vitamin B6 metabolism